A KEGG organism pathway
Organism: Treponema pallidum subsp. pertenue Gauthier (Prokaryotes > Bacteria > Spirochaetota > Treponema)
The steps and any description are KEGG's general ones. This genome's genes are matched to them by orthology.

## Reactions
UDP-N-acetyl-alpha-D-glucosamine => UDP-N-acetyl-3-(1-carboxyvinyl)-D-glucosamine. Phosphoenolpyruvate + UDP-N-acetyl-alpha-D-glucosamine <=> UDP-N-acetyl-3-(1-carboxyvinyl)-D-glucosamine + Orthophosphate (R00660, EC 2.5.1.7). Catalysed by UDP-N-acetylglucosamine 1-carboxyvinyltransferase: murA (TPEGAU_0029).
UDP-N-acetyl-3-(1-carboxyvinyl)-D-glucosamine => UDP-N-acetylmuramate. UDP-N-acetylmuramate + NAD+ <=> UDP-N-acetyl-3-(1-carboxyvinyl)-D-glucosamine + NADH + H+ (R03191, EC 1.3.1.98). Catalysed by UDP-N-acetylmuramate dehydrogenase: murB (TPEGAU_0090).
UDP-N-acetylmuramate => UDP-N-acetylmuramoyl-L-alanine. ATP + UDP-N-acetylmuramate + L-Alanine <=> ADP + Orthophosphate + UDP-N-acetylmuramoyl-L-alanine (R03193, EC 6.3.2.8). Catalysed by UDP-N-acetylmuramate--alanine ligase: murC (TPEGAU_0341).
UDP-N-acetylmuramoyl-L-alanine => UDP-N-acetylmuramoyl-L-alanyl-D-glutamate. ATP + UDP-N-acetylmuramoyl-L-alanine + D-Glutamate <=> ADP + Orthophosphate + UDP-N-acetylmuramoyl-L-alanyl-D-glutamate (R02783, EC 6.3.2.9). Catalysed by UDP-N-acetylmuramoylalanine--D-glutamate ligase: murD (TPEGAU_0903).
UDP-N-acetylmuramoyl-L-alanyl-gamma-D-glutamyl-L-lysine + D-Alanyl-D-alanine => UDPMurNAc(oyl-L-Ala-D-gamma-Glu-L-Lys-D-Ala-D-Ala). ATP + UDP-N-acetylmuramoyl-L-alanyl-gamma-D-glutamyl-L-lysine + D-Alanyl-D-alanine <=> ADP + Orthophosphate + UDPMurNAc(oyl-L-Ala-D-gamma-Glu-L-Lys-D-Ala-D-Ala) (R04573, EC 6.3.2.10). Catalysed by UDP-N-acetylmuramoyl-tripeptide--D-alanyl-D-alanine ligase: murF (TPEGAU_0386).
UDPMurNAc(oyl-L-Ala-D-gamma-Glu-L-Lys-D-Ala-D-Ala) + di-trans,poly-cis-Undecaprenyl phosphate => MurAc(oyl-L-Ala-D-gamma-Glu-L-Lys-D-Ala-D-Ala)-diphospho-undecaprenol. UDPMurNAc(oyl-L-Ala-D-gamma-Glu-L-Lys-D-Ala-D-Ala) + di-trans,poly-cis-Undecaprenyl phosphate <=> UMP + MurAc(oyl-L-Ala-D-gamma-Glu-L-Lys-D-Ala-D-Ala)-diphospho-undecaprenol (R05629, EC 2.7.8.13). Catalysed by phospho-N-acetylmuramoyl-pentapeptide-transferase: mraY (TPEGAU_0345).
MurAc(oyl-L-Ala-D-gamma-Glu-L-Lys-D-Ala-D-Ala)-diphospho-undecaprenol => Undecaprenyl-diphospho-N-acetylmuramoyl-(N-acetylglucosamine)-L-alanyl-gamma-D-glutamyl-L-lysyl-D-alanyl-D-alanine. MurAc(oyl-L-Ala-D-gamma-Glu-L-Lys-D-Ala-D-Ala)-diphospho-undecaprenol + UDP-N-acetyl-alpha-D-glucosamine <=> Undecaprenyl-diphospho-N-acetylmuramoyl-(N-acetylglucosamine)-L-alanyl-gamma-D-glutamyl-L-lysyl-D-alanyl-D-alanine + UDP (R05662, EC 2.4.1.227). Catalysed by UDP-N-acetylglucosamine--N-acetylmuramyl-(pentapeptide) pyrophosphoryl-undecaprenol N-acetylglucosamine transferase: murG (TPEGAU_0523).
UDP-N-acetylmuramoyl-L-alanyl-D-glutamate => UDP-N-acetylmuramoyl-L-alanyl-gamma-D-glutamyl-meso-2,6-diaminopimelate. ATP + UDP-N-acetylmuramoyl-L-alanyl-D-glutamate + meso-2,6-Diaminoheptanedioate <=> ADP + Orthophosphate + UDP-N-acetylmuramoyl-L-alanyl-gamma-D-glutamyl-meso-2,6-diaminopimelate (R02788, EC 6.3.2.13). Catalysed by UDP-N-acetylmuramoyl-L-alanyl-D-glutamate--2,6-diaminopimelate ligase: murE (TPEGAU_0933).
UDP-N-acetylmuramoyl-L-alanyl-gamma-D-glutamyl-meso-2,6-diaminopimelate + D-Alanyl-D-alanine => UDP-N-acetylmuramoyl-L-alanyl-D-glutamyl-6-carboxy-L-lysyl-D-alanyl-D-alanine. ATP + UDP-N-acetylmuramoyl-L-alanyl-gamma-D-glutamyl-meso-2,6-diaminopimelate + D-Alanyl-D-alanine <=> ADP + Orthophosphate + UDP-N-acetylmuramoyl-L-alanyl-D-glutamyl-6-carboxy-L-lysyl-D-alanyl-D-alanine (R04617, EC 6.3.2.10). Catalysed by UDP-N-acetylmuramoyl-tripeptide--D-alanyl-D-alanine ligase: murF.
UDP-N-acetylmuramoyl-L-alanyl-D-glutamyl-6-carboxy-L-lysyl-D-alanyl-D-alanine + di-trans,poly-cis-Undecaprenyl phosphate => Undecaprenyl-diphospho-N-acetylmuramoyl-L-alanyl-D-glutamyl-meso-2,6-diaminopimeloyl-D-alanyl-D-alanine. UDP-N-acetylmuramoyl-L-alanyl-D-glutamyl-6-carboxy-L-lysyl-D-alanyl-D-alanine + di-trans,poly-cis-Undecaprenyl phosphate <=> UMP + Undecaprenyl-diphospho-N-acetylmuramoyl-L-alanyl-D-glutamyl-meso-2,6-diaminopimeloyl-D-alanyl-D-alanine (R05630, EC 2.7.8.13). Catalysed by phospho-N-acetylmuramoyl-pentapeptide-transferase: mraY.
Undecaprenyl-diphospho-N-acetylmuramoyl-L-alanyl-D-glutamyl-meso-2,6-diaminopimeloyl-D-alanyl-D-alanine => Undecaprenyl-diphospho-N-acetylmuramoyl-(N-acetylglucosamine)-L-alanyl-D-glutamyl-meso-2,6-diaminopimeloyl-D-alanyl-D-alanine. Undecaprenyl-diphospho-N-acetylmuramoyl-L-alanyl-D-glutamyl-meso-2,6-diaminopimeloyl-D-alanyl-D-alanine + UDP-N-acetyl-alpha-D-glucosamine <=> Undecaprenyl-diphospho-N-acetylmuramoyl-(N-acetylglucosamine)-L-alanyl-D-glutamyl-meso-2,6-diaminopimeloyl-D-alanyl-D-alanine + UDP (R05032, EC 2.4.1.227). Catalysed by UDP-N-acetylglucosamine--N-acetylmuramyl-(pentapeptide) pyrophosphoryl-undecaprenol N-acetylglucosamine transferase: murG.
UDP-N-acetyl-3-(1-carboxyvinyl)-D-glucosamine => UDP-N-acetylmuramate. UDP-N-acetylmuramate + NADP+ <=> UDP-N-acetyl-3-(1-carboxyvinyl)-D-glucosamine + NADPH + H+ (R03192, EC 1.3.1.98). Catalysed by UDP-N-acetylmuramate dehydrogenase: murB.
D-Alanine <=> D-Alanyl-D-alanine. ATP + 2 D-Alanine <=> ADP + Orthophosphate + D-Alanyl-D-alanine (R01150, EC 6.3.2.4). Catalysed by D-alanine-D-alanine ligase: ddl (TPEGAU_0670).
trans,trans-Farnesyl diphosphate => di-trans,poly-cis-Undecaprenyl diphosphate. trans,trans-Farnesyl diphosphate + 8 Isopentenyl diphosphate <=> di-trans,poly-cis-Undecaprenyl diphosphate + 8 Diphosphate (R06447, EC 2.5.1.31). Catalysed by undecaprenyl diphosphate synthase: uppS (TPEGAU_0603).

## Other genes on the map
mrcA (TPEGAU_0705): bifunctional membrane carboxypeptidase/penicillin-binding protein [K05366; EC 2.4.99.28, 3.4.16.4]
pbp1 (TPEGAU_0500): penicillin-binding protein [K05515; EC 3.4.16.4]
pbp2 (TPEGAU_0760): penicillin-binding protein [K03587; EC 3.4.16.4]
dacC (TPEGAU_0800): serine-type D-Ala-D-Ala carboxypeptidase [K07258; EC 3.4.16.4]
vanY (TPEGAU_0221): serine-type D-Ala-D-Ala carboxypeptidase [K07260; EC 3.4.17.14]

This pathway is Peptidoglycan biosynthesis - Treponema pallidum subsp. pertenue Gauthier.
KEGG pathway tpg00550
Class: Metabolism > Glycan biosynthesis and metabolism

Peptidoglycan is a macromolecule made of long aminosugar strands cross-linked by short peptides. It forms the cell wall in bacteria surrounding the cytoplasmic membrane. The glycan strands are typically comprised of repeating N-acetylglucosamine (GlcNAc) and N-acetylmuramic acid (MurNAc) disaccharides. Each MurNAc is linked to a peptide of three to five amino acid residues. Disaccharide subunits are first assembled on the cytoplasmic side of the bacterial membrane on a polyisoprenoid anchor (lipid I and II). Polymerization of disaccharide subunits by transglycosylases and cross-linking of glycan strands by transpeptidases occur on the other side of the membrane. Bacterial cell wall biosynthesis inhibitors form a major class of antibiotics.
